Cardiolipin Biosynthesis CL(18:4(6Z,9Z,12Z,15Z)/18:4(6Z,9Z,12Z,15Z)/14:0/16:1(9Z)) (PW303760)

Organism: Mus musculus
Category: Metabolic
Propagated by homology from PW221717

Description
Cardiolipin (CL) is an important component of the inner mitochondrial membrane where it constitutes about 20% of the total lipid composition. It is essential for the optimal function of numerous enzymes that are involved in mitochondrial energy metabolism (Wikipedia). Cardiolipin biosynthesis occurs mainly in the mitochondria, but there also exists an alternative synthesis route for CDP-diacylglycerol that takes place in the endoplasmic reticulum. This second route may supplement this pathway. All membrane-localized enzymes are coloured dark green in the image. First, dihydroxyacetone phosphate (or glycerone phosphate) from glycolysis is used by the cytosolic enzyme glycerol-3-phosphate dehydrogenase [NAD(+)] to synthesize sn-glycerol 3-phosphate. Second, the mitochondrial outer membrane enzyme glycerol-3-phosphate acyltransferase esterifies an acyl-group to the sn-1 position of sn-glycerol 3-phosphate to form 1-acyl-sn-glycerol 3-phosphate (lysophosphatidic acid or LPA). Third, the enzyme 1-acyl-sn-glycerol-3-phosphate acyltransferase converts LPA into phosphatidic acid (PA or 1,2-diacyl-sn-glycerol 3-phosphate) by esterifying an acyl-group to the sn-2 position of the glycerol backbone. PA is then transferred to the inner mitochondrial membrane to continue cardiolipin synthesis. Fourth, magnesium-dependent phosphatidate cytidylyltransferase catalyzes the conversion of PA into CDP-diacylglycerol. Fifth, CDP-diacylglycerol--glycerol-3-phosphate 3-phosphatidyltransferase synthesizes phosphatidylglycerophosphate (PGP). Sixth, phosphatidylglycerophosphatase and protein-tyrosine phosphatase dephosphorylates PGP to form phosphatidylglycerol (PG). Last, cardiolipin synthase catalyzes the synthesis of cardiolipin by transferring a phosphatidyl group from a second CDP-diacylglycerol to PG. It requires a divalent metal cation cofactor.

Reactions among these elements
1. Dihydroxyacetone phosphate + NADH => Glycerol 3-phosphate + NAD; catalysed by Glycerol-3-phosphate dehydrogenase [NAD(+)], cytoplasmic (Gpd1)
2. Stearidonoyl-CoA + Glycerol 3-phosphate => Coenzyme A + LysoPA(18:4(6Z,9Z,12Z,15Z)/0:0); catalysed by Glycerol-3-phosphate acyltransferase (Gpam)
3. LysoPA(18:4(6Z,9Z,12Z,15Z)/0:0) + Stearidonoyl-CoA => Coenzyme A + PA(18:4(6Z,9Z,12Z,15Z)/18:4(6Z,9Z,12Z,15Z)); catalysed by 1-Acyl-sn-glycerol-3-phosphate acyltransferase epsilon

Proteins
Glycerol-3-phosphate dehydrogenase [NAD(+)], cytoplasmic (Gpd1, P13707); Glycerol-3-phosphate dehydrogenase [NAD(+)], cytoplasmic (Gpd1, Q5DTS5); 1-Acyl-sn-glycerol-3-phosphate acyltransferase epsilon (Agpat5, Q9D1E8); 1-acyl-sn-glycerol-3-phosphate acyltransferase epsilon (Agpat5, Q8CGN6); Phosphatidate cytidylyltransferase 2 (Cds2, Q99L43); Phosphatidate cytidylyltransferase 2 (Cds2, Q6NSU1); CDP-diacylglycerol--glycerol-3-phosphate 3-phosphatidyltransferase, mitochondrial (Pgs1, Q8BHF7); CDP-diacylglycerol--glycerol-3-phosphate 3-phosphatidyltransferase, mitochondrial (Pgs1, Q8R4R7); Phosphatidylglycerophosphatase and protein-tyrosine phosphatase 1 (Ptpmt1, Q66GT5); Phosphatidylglycerophosphatase and protein-tyrosine phosphatase 1 (Ptpmt1, Q9D622); Glycerol-3-phosphate acyltransferase; Cardiolipin synthase

Genes in the diagram
Gpam, Crls1

Metabolites
CDP-DG(14:0/16:1(9Z)); Coenzyme A; Cytidine monophosphate; Cytidine triphosphate; Dihydroxyacetone phosphate; Glycerol 3-phosphate; Hydrogen Ion; LysoPA(18:4(6Z,9Z,12Z,15Z)/0:0); NAD; NADH; PA(18:4(6Z,9Z,12Z,15Z)/18:4(6Z,9Z,12Z,15Z)); PG(16:0/16:0); Phosphate; Pyrophosphate; Stearidonoyl-CoA; Water